Polyketide sugar unit biosynthesis - Lysinibacillus sp. Ag94
KEGG pathway lyq00523
Organism: Lysinibacillus sp. Ag94 (Prokaryotes > Bacteria > Bacilli > Lysinibacillus)
Genes are placed on KEGG's reference pathway by orthology. The organism may not use every step.
Only part of this genome's gene assignments is listed here.
Class: Metabolism > Metabolism of terpenoids and polyketides

dTDP-L-Rha biosynthesis, Glc-1P => dTDP-L-Rha (module M00793, partly present)
1. D-Glucose 1-phosphate => dTDP-glucose. dTTP + D-Glucose 1-phosphate <=> Diphosphate + dTDP-glucose (R02328, EC 2.7.7.24). Catalysed by glucose-1-phosphate thymidylyltransferase: rfbA (MY533_02465), rfbA (MY533_05050).
2. dTDP-glucose => dTDP-4-oxo-6-deoxy-D-glucose. dTDP-glucose <=> dTDP-4-oxo-6-deoxy-D-glucose + H2O (R06513, EC 4.2.1.46). Catalysed by dTDP-glucose 4,6-dehydratase: rfbB (MY533_02470), rfbB (MY533_05055).
3. dTDP-4-oxo-6-deoxy-D-glucose => dTDP-4-dehydro-beta-L-rhamnose. Reaction R06514.
4. dTDP-4-dehydro-beta-L-rhamnose => dTDP-L-rhamnose. Reaction R02777.
